One subsystem of AGORA2 Escherichia coli 2719100, a genome-scale metabolic model of Escherichia coli 2719100, version 2.01: 21 reactions and 20 genes.

1. acetyl-CoA C-acyltransferase (butanoyl-CoA) (r), EC 2.3.1.16
   Acetyl-CoA + Butanoyl-CoA <-> 3-Oxohexanoyl-CoA + CoA  (cytosol)
   Genes: (EC2719100_RS23445 or EC2719100_RS14885 or WP_000531933.1 or EC2719100_RS14305 or WP_000438729.1) or (EC2719100_RS23445 or EC2719100_RS14885 or WP_000786548.1 or EC2719100_RS14305)
   MetaNetX MNXR343

2. acetyl-CoA C-acyltransferase (hexanoyl-CoA) (r), EC 2.3.1.16
   Acetyl-CoA + Hexanoyl-CoA (n-C6:0CoA) <-> 3-Oxooctanoyl-CoA + CoA  (cytosol)
   Genes: WP_000438729.1 or EC2719100_RS23445 or EC2719100_RS14885 or WP_000531933.1 or EC2719100_RS14305
   MetaNetX MNXR344

3. acetyl-CoA C-acyltransferase (octanoyl-CoA) (r), EC 2.3.1.16
   Acetyl-CoA + Octanoyl-CoA (n-C8:0CoA) <-> 3-Oxodecanoyl-CoA + CoA  (cytosol)
   Genes: EC2719100_RS14305 or WP_000531933.1 or EC2719100_RS23445 or EC2719100_RS14885 or WP_000438729.1
   MetaNetX MNXR345

4. acetyl-CoA C-acyltransferase (decanoyl-CoA) (r), EC 2.3.1.16
   Acetyl-CoA + Decanoyl-CoA (n-C10:0CoA) <-> 3-Oxododecanoyl-CoA + CoA  (cytosol)
   Genes: WP_000438729.1 or EC2719100_RS14885 or EC2719100_RS23445 or EC2719100_RS14305 or WP_000531933.1
   MetaNetX MNXR346

5. acetyl-CoA C-acyltransferase (dodecanoyl-CoA) (r), EC 2.3.1.16
   Acetyl-CoA + Dodecanoyl-CoA (n-C12:0CoA) <-> 3-Oxotetradecanoyl-CoA + CoA  (cytosol)
   Genes: EC2719100_RS14305 or WP_000531933.1 or EC2719100_RS14885 or EC2719100_RS23445 or WP_000438729.1
   MetaNetX MNXR347

6. acetyl-CoA C-acyltransferase (tetradecanoyl-CoA) (r), EC 2.3.1.16
   Acetyl-CoA + Tetradecanoyl-CoA (n-C14:0CoA) <-> 3-oxopalmitoyl-CoA(4-) + CoA  (cytosol)
   Genes: EC2719100_RS14885 or EC2719100_RS23445 or WP_000531933.1 or EC2719100_RS14305 or WP_000438729.1
   MetaNetX MNXR348

7. O-Acylcarnitine acylhydrolase
   H2O + O-Acylcarnitine <-> R total + L-Carnitine + H+  (cytosol)
   Genes: EC2719100_RS05580 or WP_000815455.1

8. crotonobetainyl-CoA: carnitine CoA transferase, EC 2.8.3.21
   L-Carnitine + crotonobetainyl-CoA <-> L-Carnitinyl-CoA + crotonobetaine  (cytosol)
   Genes: EC2719100_RS01755
   MetaNetX MNXR94174

9. Butyrobetainyl-CoA conversion to crotonobetainyl-CoA
   gamma-butyrobetainyl-CoA + NAD+ <-> crotonobetainyl-CoA + H+ + NADH  (cytosol)

10. Acylcoa Hydrolase, Cis, Cis-11, 14-Eicosadienoyl Coenzyme A
   cis,cis-11,14-eicosadienoyl-CoA + H2O -> CoA + Cis,Cis-11,14-Eicosadienoic Acid + H+  (cytosol)
   Genes: WP_000419044.1 or EC2719100_RS03675 or EC2719100_RS13850

11. (13Z,16Z)-Docosadi-13,16-enoyl-CoA hydrolase
   (13Z,16Z)-Docosadi-13,16-enoyl-CoA + H2O <-> CoA + 13,16-Docosadienoic acid + 2 H+  (cytosol)
   Genes: WP_000419044.1 or EC2719100_RS13850 or EC2719100_RS03675

12. fatty-acyl-ACP hydrolase, EC 3.1.2.21
   H2O + Octanoyl-ACP (n-C8:0ACP) -> acyl carrier protein + H+ + octanoate (n-C8:0)  (cytosol)
   Genes: WP_000419044.1 or EC2719100_RS13850 or EC2719100_RS03675
   MetaNetX MNXR82687

13. Acetyl Coenzyme A Acp Transacylase, EC 2.3.1.38
   acyl carrier protein + Acetyl-CoA <-> Acetyl-ACP + CoA  (cytosol)
   Genes: EC2719100_RS07885 and EC2719100_RS07905
   MetaNetX MNXR35617

14. fatty-acyl-ACP hydrolase
   Decanoyl-ACP (n-C10:0ACP) + H2O <-> acyl carrier protein + caprate + H+  (cytosol)
   Genes: WP_000419044.1 or EC2719100_RS03675 or EC2719100_RS13850

15. Malonyl Coenzyme A-Acp Transacylase, EC 2.3.1.85
   acyl carrier protein + Malonyl-CoA <-> CoA + Malonyl-[acyl-carrier protein]  (cytosol)
   Genes: EC2719100_RS07890
   MetaNetX MNXR35619

16. (3S)-3-Hydroxyacyl-CoA:NAD+ oxidoreductase
   (S)-3-Hydroxyacyl-CoA + NAD+ <-> 3-Oxoacyl-CoA + H+ + NADH  (cytosol)
   Genes: EC2719100_RS23450 or EC2719100_RS14880

17. Palmitoyl Coenzyme A Hydrolase, EC 3.1.2.2
   clupanodonyl CoA + H2O -> clupanodonic acid + CoA + H+  (cytosol)
   Genes: EC2719100_RS13850 or EC2719100_RS03675 or WP_000419044.1

18. Palmitoyl Coenzyme A Hydrolase, EC 3.1.2.2
   11Z,14Z,17Z-Eicosatrienoyl Coenzyme A + H2O -> 11,14,17-Eicosatrienoic acid + CoA + H+  (cytosol)
   Genes: EC2719100_RS13850 or EC2719100_RS03675 or WP_000419044.1

19. Palmitoyl Coenzyme A Hydrolase, EC 3.1.2.2
   adrenyl coenzyme A + H2O -> adrenic acid + CoA + H+  (cytosol)
   Genes: EC2719100_RS03675 or EC2719100_RS13850 or WP_000419044.1

20. Palmitoyl-CoA:retinol O-acyltransferase
   O2 + Palmitoyl-CoA (n-C16:0CoA) + All-trans-Retinol -> Retinyl Palmitate + CoA + H2O  (cytosol)
   Genes: EC2719100_RS14665 or WP_000086722.1

21. (5-Glutamyl)-Peptide:Amino-Acid 5-Glutamyltransferase Arachidonic Acid Metabolism, EC 3.4.19.14
   H2O + leukotriene C4(2-) <-> L-glutamate + Leukotriene D4  (cytosol)
   Genes: WP_000513761.1
   MetaNetX MNXR100134

Genes: EC2719100_RS23445, EC2719100_RS14885, WP_000531933.1, EC2719100_RS14305, WP_000438729.1, WP_000786548.1, EC2719100_RS05580, WP_000815455.1, EC2719100_RS07885, EC2719100_RS07905, WP_000419044.1, EC2719100_RS03675, EC2719100_RS13850, EC2719100_RS01755, EC2719100_RS23450, EC2719100_RS14880, EC2719100_RS07890, EC2719100_RS14665, WP_000086722.1, WP_000513761.1

Subsystem: Fatty acid oxidation